# Carbapenem biosynthesis - Streptococcus iniae YSFST01-82
KEGG pathway siz00332
Organism: Streptococcus iniae YSFST01-82 (Prokaryotes > Bacteria > Bacilli > Streptococcus)
Derived from the reference map by orthology, which does not show that the pathway is active here.
Class: Metabolism > Biosynthesis of other secondary metabolites

[Reactions]
L-Glutamate => L-Glutamyl 5-phosphate. ATP + L-Glutamate <=> ADP + L-Glutamyl 5-phosphate (R00239, EC 2.7.2.11). Catalysed by glutamate 5-kinase: SI82_08010.
L-Glutamyl 5-phosphate => L-Glutamate 5-semialdehyde. L-Glutamate 5-semialdehyde + Orthophosphate + NADP+ <=> L-Glutamyl 5-phosphate + NADPH + H+ (R03313, EC 1.2.1.41). Catalysed by glutamate-5-semialdehyde dehydrogenase: SI82_08005.
